AGORA2 Salmonella enterica subsp enterica serovar Heidelberg str 41566: Reactions with no subsystem
Organism: Salmonella enterica subsp enterica serovar Heidelberg str 41566
34 reactions and 24 genes.

reaction | equation | compartment | EC | gene rule | PMID
ATP synthase (four protons for one ATP), periplasmatic | ADP [cytosol] + 4 H+ [periplasm] + phosphate [cytosol] -> ATP [cytosol] + H2O [cytosol] + 3 H+ [cytosol] | several | - | - | -
cytochrome oxidase bd (ubiquinol-8: 2 protons), periplasmatic | 2 H+ [cytosol] + 0.5 O2 [cytosol] + Ubiquinol-8 [cytosol] -> H2O [cytosol] + 2 H+ [periplasm] + Ubiquinone-8 [cytosol] | several | - | - | -
formate dehydrogenase (quinone-8: 2 protons), periplasmatic | Formate [cytosol] + 3 H+ [cytosol] + Ubiquinone-8 [cytosol] -> CO2 [cytosol] + 2 H+ [periplasm] + Ubiquinol-8 [cytosol] | several | - | - | -
Fe2 NAD oxidoreductase | 2 Fe2+ + H+ + NAD+ <-> 2 Fe3+ + NADH | cytosol | - | SEEH1566_RS29360 | -
bio1 | 0.0079397 10-Formyltetrahydrofolate + 0.0079397 2-Demethylmenaquinone 8 + 0.0079397 5-Methyltetrahydrofolate + 0.0079397 acyl carrier protein + 0.0018061 Peptidoglycan polymer (n subunits) + 0.0079397 Adenosylcobalamin + 0.26756 L-alanine + 0.0079397 S-Adenosyl-L-methionine + 0.1934 L-arginine + 0.14833 L-asparagine + 0.14833 L-aspartate + 41.2914 ATP + 0.0079397 calcium(2+) + 0.0079397 Chloride + 0.0085871 cardiolipin (tetraoctadecanoyl, n-C18:0) + 0.0085871 cardiolipin (14-methyl-hexadecanoyl, anteiso-C17) + 0.0085871 cardiolipin (15-methyl-hexadecanoyl, iso-C17) + 0.0079397 CoA + 0.0079397 Co2+ + 0.025039 core oligosaccharide lipid A + 0.026124 CTP + 0.0079397 Cu2+ + 0.056954 L-cysteine + 0.012872 dATP + 0.014001 dCTP + 0.014001 dGTP + DNA replication + 0.02504 dTDP-L-rhamnose + 0.012872 dTTP + 0.0079397 FAD + 0.0079397 Fe2+ + 0.0079397 Fe3+ + 0.261 L-glutamine + 0.261 L-glutamate + 0.40933 Glycine + 0.0079397 Reduced glutathione + 0.042403 GTP + 41.257 H+ + 0.081948 L-histidine + 0.27043 L-isoleucine + 0.0079397 potassium + 0.02504 KDO(2)-lipid IV(A) with laurate + 0.34746 L-leucine + 0.3237 L-lysine + 0.1135 L-methionine + 0.0079397 magnesium + 0.0079397 Mn2+ + 0.0079397 Menaquinone 8 + 0.0079397 NAD+ + 0.0079397 NADP+ + 0.0085871 phosphatidylethanolamine (dioctadecanoyl, n-C18:0) + 0.0085871 Phosphatidylethanolamine (14-methyl-hexadecanoyl, anteiso-C17) + 0.0085871 Phosphatidylethanolamine (15-methyl-hexadecanoyl, iso-C17) + 0.0085871 Phosphatidylglycerol (dioctadecanoyl, n-C18:0) + 0.0085871 Phosphatidylglycerol (14-methyl-hexadecanoyl, anteiso-C17) + 0.0085871 Phosphatidylglycerol (15-methyl-hexadecanoyl, iso-C17) + 0.17619 L-phenylalanine + 0.0079397 Protoheme + 0.16103 L-proline + Protein biosynthesis + 0.0079397 Putrescine + 0.0079397 Pyridoxal 5-phosphate + 0.0079397 Ubiquinone-8 + 0.0079397 Riboflavin + RNA transcription + 0.21675 L-serine + 0.0079397 Siroheme + 0.0079397 sulfate + 0.0079397 Spermidine + 0.0079397 5,6,7,8-Tetrahydrofolate + 0.0079397 Thiamine diphosphate + 0.18684 L-threonine + 0.054496 L-tryptophan + 0.11104 L-tyrosine + 0.0018061 Undecaprenyl diphosphate + 0.028225 UTP + 0.30772 L-valine + 0.0079397 Zinc -> 0.0072242 Peptidoglycan polymer (n-1 subunits) + 41.257 ADP + 0.0079397 apoprotein + Produced biomass + 0.0079397 Cobinamide + 0.0079397 5,6-Dimethylbenzimidazole + 45.354 H2O + 41.2491 phosphate + 0.18489 Diphosphate | cytosol | - | - | -
flavin reductase (NAD) | H+ + NADH + Riboflavin -> NAD+ + Reduced riboflavin | cytosol | 1.5.1.36, 1.5.1.41 | SEEH1566_RS45815 | -
frdo | Reduced ferredoxin + NADP+ -> Oxidized ferredoxin + H+ + NADPH | cytosol | 1.18.1.2 | WP_000796303.1 or SEEH1566_RS36385 | -
hydrogenase (ubiquinone-8: 2 protons), periplasmatic | Hydrogen [cytosol] + 2 H+ [cytosol] + Ubiquinone-8 [cytosol] -> 2 H+ [periplasm] + Ubiquinol-8 [cytosol] | several | - | - | -
NADH dehydrogenase (ubiquinone-8 ) | H+ + NADH + Ubiquinone-8 -> NAD+ + Ubiquinol-8 | cytosol | 1.6.5.3 | WP_000211053.1 or SEEH1566_RS37015 | -
NADH dehydrogenase (ubiquinone-8 & 3.5 protons), periplasmatic | 4.5 H+ [cytosol] + NADH [cytosol] + Ubiquinone-8 [cytosol] -> 3.5 H+ [periplasm] + NAD+ [cytosol] + Ubiquinol-8 [cytosol] | several | - | - | -
Nitrate reductase (Ubiquinol-8), periplasmatic | 2 H+ [cytosol] + Nitrate [cytosol] + Ubiquinol-8 [cytosol] -> H2O [cytosol] + 2 H+ [periplasm] + Nitrite [cytosol] + Ubiquinone-8 [cytosol] | several | - | - | -
nitrite Reductase (NADH) | 5 H+ + 3 NADH + Nitrite -> 2 H2O + 3 NAD+ + Ammonium | cytosol | 1.7.1.15 | 1124942.3.1758_50.peg or 1124942.3.1759_51.peg | -
Nitrite reductase (NADP) | 5 H+ + 3 NADPH + Nitrite -> 2 H2O + 3 NADP+ + Ammonium | cytosol | 1.7.1.4 | 1124942.3.1758_50.peg or 1124942.3.1759_51.peg | -
Cytochrome c nitrite reductase | 6 Ferricytochrome c + 2 H2O + Ammonium <-> 6 Ferrocytochrome C + 8 H+ + Nitrite | cytosol | 1.7.2.2 | SEEH1566_RS45510 | -
Respiratory nitrate reductase, periplasmic (Ubiquinol), periplasmatic | Nitrate [periplasm] + Ubiquinol-8 [cytosol] -> H2O [periplasm] + Nitrite [periplasm] + Ubiquinone-8 [cytosol] | several | - | - | -
Ammonia-forming cytochrome c nitrite reductase, periplasmic (Menaquinol), periplasmatic | 2 H+ [periplasm] + 3 Menaquinol 8 [cytosol] + Nitrite [periplasm] -> 2 H2O [periplasm] + 3 Menaquinone 8 [cytosol] + Ammonium [periplasm] | several | - | - | -
Hydrogenase (menaquinone8: 2 protons), periplasmatic | Hydrogen [cytosol] + 2 H+ [cytosol] + Menaquinone 8 [cytosol] -> 2 H+ [periplasm] + Menaquinol 8 [cytosol] | several | - | - | -
Cytochrome oxidase, proton pump (Menaquinol), periplasmatic | 4 H+ [cytosol] + Menaquinol 8 [cytosol] + 0.5 O2 [cytosol] -> H2O [cytosol] + 4 H+ [periplasm] + Menaquinone 8 [cytosol] | several | - | - | -
NADH dehydrogenase (menaquinone-8 & 0 protons) | H+ + Menaquinone 8 + NADH -> Menaquinol 8 + NAD+ | cytosol | 1.6.5.3 | SEEH1566_RS37015 or WP_000211053.1 | -
cytochrome oxidase bd (menaquinol-8: 2 protons), periplasmatic | 2 H+ [cytosol] + Menaquinol 8 [cytosol] + 0.5 O2 [cytosol] -> H2O [cytosol] + 2 H+ [periplasm] + Menaquinone 8 [cytosol] | several | - | - | -
Dimethyl sulfoxide reductase (Menaquinol 8) | Dimethyl sulfoxide + Menaquinol 8 -> Dimethyl sulfide + H2O + Menaquinone 8 | cytosol | 1.8.5.3 | (SEEH1566_RS29825 or SEEH1566_RS37495 or SEEH1566_RS45375) and (SEEH1566_RS29820 or SEEH1566_RS45370) and (SEEH1566_RS29815 or SEEH1566_RS45365 or SEEH1566_RS37505) | -
Dimethyl sulfoxide reductase (Menaquinol), periplasmatic | Dimethyl sulfoxide [periplasm] + Menaquinol 8 [cytosol] -> Dimethyl sulfide [periplasm] + H2O [periplasm] + Menaquinone 8 [cytosol] | several | - | - | -
Nitrate reductase (Menaquinol-8), periplasmatic | 2 H+ [cytosol] + Menaquinol 8 [cytosol] + Nitrate [cytosol] -> H2O [cytosol] + 2 H+ [periplasm] + Menaquinone 8 [cytosol] + Nitrite [cytosol] | several | - | - | -
Respiratory nitrate reductase, periplasmic (Menaquinol), periplasmatic | Menaquinol 8 [cytosol] + Nitrate [periplasm] -> H2O [periplasm] + Menaquinone 8 [cytosol] + Nitrite [periplasm] | several | - | - | -
Ammonia-forming cytochrome c nitrite reductase, periplasmic (Ubiquinol), periplasmatic | 2 H+ [periplasm] + Nitrite [periplasm] + 3 Ubiquinol-8 [cytosol] -> 2 H2O [periplasm] + Ammonium [periplasm] + 3 Ubiquinone-8 [cytosol] | several | - | - | -
Trimethylamine N-oxide reductase (menaquinol 8) | H+ + Menaquinol 8 + Trimethylamine N-oxide -> H2O + Menaquinone 8 + trimethylamine | cytosol | 1.6.6.9 | (SEEH1566_RS29815 or SEEH1566_RS37505 or SEEH1566_RS45365) and (SEEH1566_RS45375 or SEEH1566_RS37495 or SEEH1566_RS29825) and (SEEH1566_RS45370 or SEEH1566_RS29820) | -
Trimethylamine N-oxide reductase menaquinol 8 (extracellular) irreversible, periplasmatic | H+ [periplasm] + Menaquinol 8 [cytosol] + Trimethylamine N-oxide [periplasm] -> H2O [periplasm] + Menaquinone 8 [cytosol] + trimethylamine [periplasm] | several | - | - | -
Trimethylamine N-oxide reductase demethylmenaquinol 8 (extracellular), periplasmatic | 2-Demethylmenaquinol 8 [cytosol] + H+ [periplasm] + Trimethylamine N-oxide [periplasm] <-> 2-Demethylmenaquinone 8 [cytosol] + H2O [periplasm] + trimethylamine [periplasm] | several | - | - | -
Hydrogenase (Demethylmenaquinone-8: 2 protons) | 2-Demethylmenaquinone 8 + Hydrogen -> 2-Demethylmenaquinol 8 | cytosol | 1.12.99.6 | (SEEH1566_RS35465 or SEEH1566_RS26885 or SEEH1566_RS38880) and (SEEH1566_RS35460 or SEEH1566_RS38885 or SEEH1566_RS26900) | -
Dimethyl sulfoxide reductase (Demethylmenaquinol 8) | 2-Demethylmenaquinol 8 + Dimethyl sulfoxide -> 2-Demethylmenaquinone 8 + Dimethyl sulfide + H2O | cytosol | 1.8.5.3 | (SEEH1566_RS29815 or SEEH1566_RS45365 or SEEH1566_RS37505) and (SEEH1566_RS45375 or SEEH1566_RS37495 or SEEH1566_RS29825) and (SEEH1566_RS45370 or SEEH1566_RS29820) | -
NADH dehydrogenase (demethylmenaquinone-8 & 0 protons) | 2-Demethylmenaquinone 8 + H+ + NADH -> 2-Demethylmenaquinol 8 + NAD+ | cytosol | 1.6.5.3 | SEEH1566_RS37015 or WP_000211053.1 | -
Dimethyl sulfoxide reductase (2-demethylmenaquinone), periplasmatic | 2-Demethylmenaquinol 8 [cytosol] + Dimethyl sulfoxide [periplasm] -> 2-Demethylmenaquinone 8 [cytosol] + Dimethyl sulfide [periplasm] + H2O [periplasm] | several | - | - | -
Trimethylamine N-oxide reductase (demethylmenaquinol 8) | 2-Demethylmenaquinol 8 + H+ + Trimethylamine N-oxide -> 2-Demethylmenaquinone 8 + H2O + trimethylamine | cytosol | 1.6.6.9 | (SEEH1566_RS29815 or SEEH1566_RS37505 or SEEH1566_RS45365) and (SEEH1566_RS29825 or SEEH1566_RS37495 or SEEH1566_RS45375) and (SEEH1566_RS29820 or SEEH1566_RS45370) | -
sn-glycerol 3-phosphate:quinone oxidoreductase | Glycerol 3-phosphate + Chinone <-> Dihydroxyacetone phosphate + Hydroquinone | cytosol | - | WP_000448179.1 | -